Model Exported from COBRA Toolbox (emilpaulitz/PCM): Lightreactions (part 26 of 60)
Organism: an organism or community that the file does not name
1530 reactions and 107 genes.

742. photosystem II, EC 1.10.3.9
   2 H2O, water [chloroplast] + 4 H+, proton [chloroplast] + 4 Photon [chloroplast] + 2 Plastoquinone-9 [chloroplast] + 0.00847227 prot_G00279 [chloroplast] + 0.0043989 prot_G00287 [chloroplast] + 0.00585607 prot_G00307 [chloroplast] + 0.00411388 prot_G00566 [chloroplast] + 0.00354605 prot_G00567 [chloroplast] + 0.00863284 prot_G00585 [chloroplast] + 0.00334461 prot_G00915 [chloroplast] + 0.00747528 prot_G01159 [chloroplast] + 0.0106272 prot_G01304 [chloroplast] + 0.0170967 prot_G01589 [chloroplast] + 0.00340117 prot_G01626 [chloroplast] + 0.011025 prot_G01648 [chloroplast] + 0.00884852 prot_G01678 [chloroplast] + 0.0266649 prot_G01705 [chloroplast] + 0.00342562 prot_P56779 [chloroplast] + 0.00150243 prot_P56781 [chloroplast] + 0.0025454 prot_P56782 [chloroplast] + 0.00239724 prot_P56790 [chloroplast] + 0.00163125 prot_P60129 [chloroplast] + 0.00139477 prot_P61839 [chloroplast] + 0.00161446 prot_P62095 [chloroplast] + 0.00152104 prot_P62100 [chloroplast] + 0.00138054 prot_P62109 [chloroplast] + 0.00172321 prot_P62113 [chloroplast] -> O2, oxygen [chloroplast] + 4 H+, proton [thylakoidLumen] + 2 Plastoquinol-9 [chloroplast]
   Genes: ATTaz_0_CG10190 and ATTaz_0_CG10250 and ATTaz_0_CG10360 and ATTaz_0_CG10700 and ATTaz_0_CG10710 and ATTaz_0_1G42060 and ATTaz_0_1G59500 and ATTaz_0_1G70150 and ATTaz_0_2G13910 and ATTaz_0_2G29660 and ATTaz_0_2G29860 and ATTaz_0_3G30370 and ATTaz_0_4G14310 and ATTaz_0_5G64940 and AtCg00070 and AtCg00080 and AtCg00220 and AtCg00300 and AtCg00550 and AtCg00560 and AtCg00570 and AtCg00580 and AtCg00690 and AtCg00700

743. photosystem II, EC 1.10.3.9
   2 H2O, water [chloroplast] + 4 H+, proton [chloroplast] + 4 Photon [chloroplast] + 2 Plastoquinone-9 [chloroplast] + 0.00847227 prot_G00279 [chloroplast] + 0.0043989 prot_G00287 [chloroplast] + 0.00585607 prot_G00307 [chloroplast] + 0.00411388 prot_G00566 [chloroplast] + 0.00354605 prot_G00567 [chloroplast] + 0.00863284 prot_G00585 [chloroplast] + 0.00334461 prot_G00915 [chloroplast] + 0.00721216 prot_G01119 [chloroplast] + 0.0106272 prot_G01304 [chloroplast] + 0.0170967 prot_G01597 [chloroplast] + 0.0118793 prot_G01643 [chloroplast] + 0.00340117 prot_G01676 [chloroplast] + 0.0266649 prot_G01705 [chloroplast] + 0.0114665 prot_G01724 [chloroplast] + 0.00342562 prot_P56779 [chloroplast] + 0.00150243 prot_P56781 [chloroplast] + 0.0025454 prot_P56782 [chloroplast] + 0.00239724 prot_P56790 [chloroplast] + 0.00163125 prot_P60129 [chloroplast] + 0.00139477 prot_P61839 [chloroplast] + 0.00161446 prot_P62095 [chloroplast] + 0.00152104 prot_P62100 [chloroplast] + 0.00138054 prot_P62109 [chloroplast] + 0.00172321 prot_P62113 [chloroplast] -> O2, oxygen [chloroplast] + 4 H+, proton [thylakoidLumen] + 2 Plastoquinol-9 [chloroplast]
   Genes: ATTaz_0_CG10310 and ATTaz_0_CG10360 and ATTaz_0_CG10560 and ATTaz_0_CG10860 and ATTaz_0_CG11200 and ATTaz_0_1G42060 and ATTaz_0_1G59500 and ATTaz_0_1G70150 and ATTaz_0_2G13910 and ATTaz_0_2G29660 and ATTaz_0_2G29860 and ATTaz_0_3G30370 and ATTaz_0_4G28460 and ATTaz_0_5G64940 and AtCg00070 and AtCg00080 and AtCg00220 and AtCg00300 and AtCg00550 and AtCg00560 and AtCg00570 and AtCg00580 and AtCg00690 and AtCg00700

744. photosystem II, EC 1.10.3.9
   2 H2O, water [chloroplast] + 4 H+, proton [chloroplast] + 4 Photon [chloroplast] + 2 Plastoquinone-9 [chloroplast] + 0.00847227 prot_G00279 [chloroplast] + 0.0043989 prot_G00287 [chloroplast] + 0.00585607 prot_G00307 [chloroplast] + 0.00411388 prot_G00566 [chloroplast] + 0.00354605 prot_G00567 [chloroplast] + 0.00863284 prot_G00585 [chloroplast] + 0.00334461 prot_G00915 [chloroplast] + 0.00747528 prot_G01159 [chloroplast] + 0.0106272 prot_G01304 [chloroplast] + 0.0170967 prot_G01604 [chloroplast] + 0.00340117 prot_G01624 [chloroplast] + 0.0118793 prot_G01703 [chloroplast] + 0.0266649 prot_G01705 [chloroplast] + 0.0114665 prot_G01724 [chloroplast] + 0.00342562 prot_P56779 [chloroplast] + 0.00150243 prot_P56781 [chloroplast] + 0.0025454 prot_P56782 [chloroplast] + 0.00239724 prot_P56790 [chloroplast] + 0.00163125 prot_P60129 [chloroplast] + 0.00139477 prot_P61839 [chloroplast] + 0.00161446 prot_P62095 [chloroplast] + 0.00152104 prot_P62100 [chloroplast] + 0.00138054 prot_P62109 [chloroplast] + 0.00172321 prot_P62113 [chloroplast] -> O2, oxygen [chloroplast] + 4 H+, proton [thylakoidLumen] + 2 Plastoquinol-9 [chloroplast]
   Genes: ATTaz_0_CG10110 and ATTaz_0_CG10310 and ATTaz_0_CG10360 and ATTaz_0_CG10570 and ATTaz_0_CG10850 and ATTaz_0_1G42060 and ATTaz_0_1G59500 and ATTaz_0_1G70150 and ATTaz_0_2G13910 and ATTaz_0_2G29660 and ATTaz_0_2G29860 and ATTaz_0_3G30370 and ATTaz_0_4G14310 and ATTaz_0_5G64940 and AtCg00070 and AtCg00080 and AtCg00220 and AtCg00300 and AtCg00550 and AtCg00560 and AtCg00570 and AtCg00580 and AtCg00690 and AtCg00700

745. photosystem II, EC 1.10.3.9
   2 H2O, water [chloroplast] + 4 H+, proton [chloroplast] + 4 Photon [chloroplast] + 2 Plastoquinone-9 [chloroplast] + 0.00847227 prot_G00279 [chloroplast] + 0.0043989 prot_G00287 [chloroplast] + 0.00585607 prot_G00307 [chloroplast] + 0.00411388 prot_G00566 [chloroplast] + 0.00354605 prot_G00567 [chloroplast] + 0.00863284 prot_G00585 [chloroplast] + 0.00334461 prot_G00915 [chloroplast] + 0.00747528 prot_G01159 [chloroplast] + 0.0106272 prot_G01304 [chloroplast] + 0.0170967 prot_G01597 [chloroplast] + 0.00340117 prot_G01676 [chloroplast] + 0.0118793 prot_G01703 [chloroplast] + 0.0266649 prot_G01705 [chloroplast] + 0.0114665 prot_G01724 [chloroplast] + 0.00342562 prot_P56779 [chloroplast] + 0.00150243 prot_P56781 [chloroplast] + 0.0025454 prot_P56782 [chloroplast] + 0.00239724 prot_P56790 [chloroplast] + 0.00163125 prot_P60129 [chloroplast] + 0.00139477 prot_P61839 [chloroplast] + 0.00161446 prot_P62095 [chloroplast] + 0.00152104 prot_P62100 [chloroplast] + 0.00138054 prot_P62109 [chloroplast] + 0.00172321 prot_P62113 [chloroplast] -> O2, oxygen [chloroplast] + 4 H+, proton [thylakoidLumen] + 2 Plastoquinol-9 [chloroplast]
   Genes: ATTaz_0_CG10110 and ATTaz_0_CG10310 and ATTaz_0_CG10360 and ATTaz_0_CG10560 and ATTaz_0_CG10860 and ATTaz_0_1G42060 and ATTaz_0_1G59500 and ATTaz_0_1G70150 and ATTaz_0_2G13910 and ATTaz_0_2G29660 and ATTaz_0_2G29860 and ATTaz_0_3G30370 and ATTaz_0_4G14310 and ATTaz_0_5G64940 and AtCg00070 and AtCg00080 and AtCg00220 and AtCg00300 and AtCg00550 and AtCg00560 and AtCg00570 and AtCg00580 and AtCg00690 and AtCg00700

746. photosystem II, EC 1.10.3.9
   2 H2O, water [chloroplast] + 4 H+, proton [chloroplast] + 4 Photon [chloroplast] + 2 Plastoquinone-9 [chloroplast] + 0.00847227 prot_G00279 [chloroplast] + 0.0043989 prot_G00287 [chloroplast] + 0.00585607 prot_G00307 [chloroplast] + 0.00411388 prot_G00566 [chloroplast] + 0.00354605 prot_G00567 [chloroplast] + 0.00863284 prot_G00585 [chloroplast] + 0.00334461 prot_G00915 [chloroplast] + 0.00747528 prot_G01159 [chloroplast] + 0.0106272 prot_G01304 [chloroplast] + 0.0170967 prot_G01589 [chloroplast] + 0.00340117 prot_G01626 [chloroplast] + 0.0118793 prot_G01703 [chloroplast] + 0.0266649 prot_G01705 [chloroplast] + 0.0114665 prot_G01724 [chloroplast] + 0.00342562 prot_P56779 [chloroplast] + 0.00150243 prot_P56781 [chloroplast] + 0.0025454 prot_P56782 [chloroplast] + 0.00239724 prot_P56790 [chloroplast] + 0.00163125 prot_P60129 [chloroplast] + 0.00139477 prot_P61839 [chloroplast] + 0.00161446 prot_P62095 [chloroplast] + 0.00152104 prot_P62100 [chloroplast] + 0.00138054 prot_P62109 [chloroplast] + 0.00172321 prot_P62113 [chloroplast] -> O2, oxygen [chloroplast] + 4 H+, proton [thylakoidLumen] + 2 Plastoquinol-9 [chloroplast]
   Genes: ATTaz_0_CG10110 and ATTaz_0_CG10310 and ATTaz_0_CG10360 and ATTaz_0_CG10700 and ATTaz_0_CG10710 and ATTaz_0_1G42060 and ATTaz_0_1G59500 and ATTaz_0_1G70150 and ATTaz_0_2G13910 and ATTaz_0_2G29660 and ATTaz_0_2G29860 and ATTaz_0_3G30370 and ATTaz_0_4G14310 and ATTaz_0_5G64940 and AtCg00070 and AtCg00080 and AtCg00220 and AtCg00300 and AtCg00550 and AtCg00560 and AtCg00570 and AtCg00580 and AtCg00690 and AtCg00700

747. photosystem II, EC 1.10.3.9
   2 H2O, water [chloroplast] + 4 H+, proton [chloroplast] + 4 Photon [chloroplast] + 2 Plastoquinone-9 [chloroplast] + 0.00847227 prot_G00279 [chloroplast] + 0.0043989 prot_G00287 [chloroplast] + 0.00585607 prot_G00307 [chloroplast] + 0.00411388 prot_G00566 [chloroplast] + 0.00354605 prot_G00567 [chloroplast] + 0.00863284 prot_G00585 [chloroplast] + 0.00334461 prot_G00915 [chloroplast] + 0.00747528 prot_G01159 [chloroplast] + 0.0106272 prot_G01304 [chloroplast] + 0.0170967 prot_G01604 [chloroplast] + 0.00340117 prot_G01624 [chloroplast] + 0.00884852 prot_G01678 [chloroplast] + 0.0118793 prot_G01703 [chloroplast] + 0.0266649 prot_G01705 [chloroplast] + 0.00342562 prot_P56779 [chloroplast] + 0.00150243 prot_P56781 [chloroplast] + 0.0025454 prot_P56782 [chloroplast] + 0.00239724 prot_P56790 [chloroplast] + 0.00163125 prot_P60129 [chloroplast] + 0.00139477 prot_P61839 [chloroplast] + 0.00161446 prot_P62095 [chloroplast] + 0.00152104 prot_P62100 [chloroplast] + 0.00138054 prot_P62109 [chloroplast] + 0.00172321 prot_P62113 [chloroplast] -> O2, oxygen [chloroplast] + 4 H+, proton [thylakoidLumen] + 2 Plastoquinol-9 [chloroplast]
   Genes: ATTaz_0_CG10110 and ATTaz_0_CG10250 and ATTaz_0_CG10360 and ATTaz_0_CG10570 and ATTaz_0_CG10850 and ATTaz_0_1G42060 and ATTaz_0_1G59500 and ATTaz_0_1G70150 and ATTaz_0_2G13910 and ATTaz_0_2G29660 and ATTaz_0_2G29860 and ATTaz_0_3G30370 and ATTaz_0_4G14310 and ATTaz_0_5G64940 and AtCg00070 and AtCg00080 and AtCg00220 and AtCg00300 and AtCg00550 and AtCg00560 and AtCg00570 and AtCg00580 and AtCg00690 and AtCg00700

748. photosystem II, EC 1.10.3.9
   2 H2O, water [chloroplast] + 4 H+, proton [chloroplast] + 4 Photon [chloroplast] + 2 Plastoquinone-9 [chloroplast] + 0.00847227 prot_G00279 [chloroplast] + 0.0043989 prot_G00287 [chloroplast] + 0.00585607 prot_G00307 [chloroplast] + 0.00411388 prot_G00566 [chloroplast] + 0.00354605 prot_G00567 [chloroplast] + 0.00863284 prot_G00585 [chloroplast] + 0.00334461 prot_G00915 [chloroplast] + 0.00747528 prot_G01159 [chloroplast] + 0.0106272 prot_G01304 [chloroplast] + 0.0170967 prot_G01597 [chloroplast] + 0.00340117 prot_G01676 [chloroplast] + 0.00884852 prot_G01678 [chloroplast] + 0.0118793 prot_G01703 [chloroplast] + 0.0266649 prot_G01705 [chloroplast] + 0.00342562 prot_P56779 [chloroplast] + 0.00150243 prot_P56781 [chloroplast] + 0.0025454 prot_P56782 [chloroplast] + 0.00239724 prot_P56790 [chloroplast] + 0.00163125 prot_P60129 [chloroplast] + 0.00139477 prot_P61839 [chloroplast] + 0.00161446 prot_P62095 [chloroplast] + 0.00152104 prot_P62100 [chloroplast] + 0.00138054 prot_P62109 [chloroplast] + 0.00172321 prot_P62113 [chloroplast] -> O2, oxygen [chloroplast] + 4 H+, proton [thylakoidLumen] + 2 Plastoquinol-9 [chloroplast]
   Genes: ATTaz_0_CG10110 and ATTaz_0_CG10250 and ATTaz_0_CG10360 and ATTaz_0_CG10560 and ATTaz_0_CG10860 and ATTaz_0_1G42060 and ATTaz_0_1G59500 and ATTaz_0_1G70150 and ATTaz_0_2G13910 and ATTaz_0_2G29660 and ATTaz_0_2G29860 and ATTaz_0_3G30370 and ATTaz_0_4G14310 and ATTaz_0_5G64940 and AtCg00070 and AtCg00080 and AtCg00220 and AtCg00300 and AtCg00550 and AtCg00560 and AtCg00570 and AtCg00580 and AtCg00690 and AtCg00700

749. photosystem II, EC 1.10.3.9
   2 H2O, water [chloroplast] + 4 H+, proton [chloroplast] + 4 Photon [chloroplast] + 2 Plastoquinone-9 [chloroplast] + 0.00847227 prot_G00279 [chloroplast] + 0.0043989 prot_G00287 [chloroplast] + 0.00585607 prot_G00307 [chloroplast] + 0.00411388 prot_G00566 [chloroplast] + 0.00354605 prot_G00567 [chloroplast] + 0.00863284 prot_G00585 [chloroplast] + 0.00334461 prot_G00915 [chloroplast] + 0.00747528 prot_G01159 [chloroplast] + 0.0106272 prot_G01304 [chloroplast] + 0.0170967 prot_G01604 [chloroplast] + 0.00340117 prot_G01624 [chloroplast] + 0.0118793 prot_G01641 [chloroplast] + 0.0266649 prot_G01705 [chloroplast] + 0.0114665 prot_G01724 [chloroplast] + 0.00342562 prot_P56779 [chloroplast] + 0.00150243 prot_P56781 [chloroplast] + 0.0025454 prot_P56782 [chloroplast] + 0.00239724 prot_P56790 [chloroplast] + 0.00163125 prot_P60129 [chloroplast] + 0.00139477 prot_P61839 [chloroplast] + 0.00161446 prot_P62095 [chloroplast] + 0.00152104 prot_P62100 [chloroplast] + 0.00138054 prot_P62109 [chloroplast] + 0.00172321 prot_P62113 [chloroplast] -> O2, oxygen [chloroplast] + 4 H+, proton [thylakoidLumen] + 2 Plastoquinol-9 [chloroplast]
   Genes: ATTaz_0_CG10050 and ATTaz_0_CG10310 and ATTaz_0_CG10360 and ATTaz_0_CG10570 and ATTaz_0_CG10850 and ATTaz_0_1G42060 and ATTaz_0_1G59500 and ATTaz_0_1G70150 and ATTaz_0_2G13910 and ATTaz_0_2G29660 and ATTaz_0_2G29860 and ATTaz_0_3G30370 and ATTaz_0_4G14310 and ATTaz_0_5G64940 and AtCg00070 and AtCg00080 and AtCg00220 and AtCg00300 and AtCg00550 and AtCg00560 and AtCg00570 and AtCg00580 and AtCg00690 and AtCg00700

750. photosystem II, EC 1.10.3.9
   2 H2O, water [chloroplast] + 4 H+, proton [chloroplast] + 4 Photon [chloroplast] + 2 Plastoquinone-9 [chloroplast] + 0.00847227 prot_G00279 [chloroplast] + 0.0043989 prot_G00287 [chloroplast] + 0.00585607 prot_G00307 [chloroplast] + 0.00411388 prot_G00566 [chloroplast] + 0.00354605 prot_G00567 [chloroplast] + 0.00863284 prot_G00585 [chloroplast] + 0.00334461 prot_G00915 [chloroplast] + 0.00747528 prot_G01159 [chloroplast] + 0.0106272 prot_G01304 [chloroplast] + 0.0170967 prot_G01597 [chloroplast] + 0.0118793 prot_G01641 [chloroplast] + 0.00340117 prot_G01676 [chloroplast] + 0.0266649 prot_G01705 [chloroplast] + 0.0114665 prot_G01724 [chloroplast] + 0.00342562 prot_P56779 [chloroplast] + 0.00150243 prot_P56781 [chloroplast] + 0.0025454 prot_P56782 [chloroplast] + 0.00239724 prot_P56790 [chloroplast] + 0.00163125 prot_P60129 [chloroplast] + 0.00139477 prot_P61839 [chloroplast] + 0.00161446 prot_P62095 [chloroplast] + 0.00152104 prot_P62100 [chloroplast] + 0.00138054 prot_P62109 [chloroplast] + 0.00172321 prot_P62113 [chloroplast] -> O2, oxygen [chloroplast] + 4 H+, proton [thylakoidLumen] + 2 Plastoquinol-9 [chloroplast]
   Genes: ATTaz_0_CG10050 and ATTaz_0_CG10310 and ATTaz_0_CG10360 and ATTaz_0_CG10560 and ATTaz_0_CG10860 and ATTaz_0_1G42060 and ATTaz_0_1G59500 and ATTaz_0_1G70150 and ATTaz_0_2G13910 and ATTaz_0_2G29660 and ATTaz_0_2G29860 and ATTaz_0_3G30370 and ATTaz_0_4G14310 and ATTaz_0_5G64940 and AtCg00070 and AtCg00080 and AtCg00220 and AtCg00300 and AtCg00550 and AtCg00560 and AtCg00570 and AtCg00580 and AtCg00690 and AtCg00700

751. photosystem II, EC 1.10.3.9
   2 H2O, water [chloroplast] + 4 H+, proton [chloroplast] + 4 Photon [chloroplast] + 2 Plastoquinone-9 [chloroplast] + 0.00847227 prot_G00279 [chloroplast] + 0.0043989 prot_G00287 [chloroplast] + 0.00585607 prot_G00307 [chloroplast] + 0.00411388 prot_G00566 [chloroplast] + 0.00354605 prot_G00567 [chloroplast] + 0.00863284 prot_G00585 [chloroplast] + 0.00334461 prot_G00915 [chloroplast] + 0.00747528 prot_G01159 [chloroplast] + 0.0106272 prot_G01304 [chloroplast] + 0.0170967 prot_G01589 [chloroplast] + 0.00340117 prot_G01624 [chloroplast] + 0.011025 prot_G01648 [chloroplast] + 0.0266649 prot_G01705 [chloroplast] + 0.0114665 prot_G01724 [chloroplast] + 0.00342562 prot_P56779 [chloroplast] + 0.00150243 prot_P56781 [chloroplast] + 0.0025454 prot_P56782 [chloroplast] + 0.00239724 prot_P56790 [chloroplast] + 0.00163125 prot_P60129 [chloroplast] + 0.00139477 prot_P61839 [chloroplast] + 0.00161446 prot_P62095 [chloroplast] + 0.00152104 prot_P62100 [chloroplast] + 0.00138054 prot_P62109 [chloroplast] + 0.00172321 prot_P62113 [chloroplast] -> O2, oxygen [chloroplast] + 4 H+, proton [thylakoidLumen] + 2 Plastoquinol-9 [chloroplast]
   Genes: ATTaz_0_CG10190 and ATTaz_0_CG10310 and ATTaz_0_CG10360 and ATTaz_0_CG10570 and ATTaz_0_CG10700 and ATTaz_0_1G42060 and ATTaz_0_1G59500 and ATTaz_0_1G70150 and ATTaz_0_2G13910 and ATTaz_0_2G29660 and ATTaz_0_2G29860 and ATTaz_0_3G30370 and ATTaz_0_4G14310 and ATTaz_0_5G64940 and AtCg00070 and AtCg00080 and AtCg00220 and AtCg00300 and AtCg00550 and AtCg00560 and AtCg00570 and AtCg00580 and AtCg00690 and AtCg00700

752. photosystem II, EC 1.10.3.9
   2 H2O, water [chloroplast] + 4 H+, proton [chloroplast] + 4 Photon [chloroplast] + 2 Plastoquinone-9 [chloroplast] + 0.00847227 prot_G00279 [chloroplast] + 0.0043989 prot_G00287 [chloroplast] + 0.00585607 prot_G00307 [chloroplast] + 0.00411388 prot_G00566 [chloroplast] + 0.00354605 prot_G00567 [chloroplast] + 0.00863284 prot_G00585 [chloroplast] + 0.00334461 prot_G00915 [chloroplast] + 0.00747528 prot_G01159 [chloroplast] + 0.0106272 prot_G01304 [chloroplast] + 0.0170967 prot_G01597 [chloroplast] + 0.00340117 prot_G01626 [chloroplast] + 0.011025 prot_G01648 [chloroplast] + 0.0266649 prot_G01705 [chloroplast] + 0.0114665 prot_G01724 [chloroplast] + 0.00342562 prot_P56779 [chloroplast] + 0.00150243 prot_P56781 [chloroplast] + 0.0025454 prot_P56782 [chloroplast] + 0.00239724 prot_P56790 [chloroplast] + 0.00163125 prot_P60129 [chloroplast] + 0.00139477 prot_P61839 [chloroplast] + 0.00161446 prot_P62095 [chloroplast] + 0.00152104 prot_P62100 [chloroplast] + 0.00138054 prot_P62109 [chloroplast] + 0.00172321 prot_P62113 [chloroplast] -> O2, oxygen [chloroplast] + 4 H+, proton [thylakoidLumen] + 2 Plastoquinol-9 [chloroplast]
   Genes: ATTaz_0_CG10190 and ATTaz_0_CG10310 and ATTaz_0_CG10360 and ATTaz_0_CG10560 and ATTaz_0_CG10710 and ATTaz_0_1G42060 and ATTaz_0_1G59500 and ATTaz_0_1G70150 and ATTaz_0_2G13910 and ATTaz_0_2G29660 and ATTaz_0_2G29860 and ATTaz_0_3G30370 and ATTaz_0_4G14310 and ATTaz_0_5G64940 and AtCg00070 and AtCg00080 and AtCg00220 and AtCg00300 and AtCg00550 and AtCg00560 and AtCg00570 and AtCg00580 and AtCg00690 and AtCg00700

753. photosystem II, EC 1.10.3.9
   2 H2O, water [chloroplast] + 4 H+, proton [chloroplast] + 4 Photon [chloroplast] + 2 Plastoquinone-9 [chloroplast] + 0.00847227 prot_G00279 [chloroplast] + 0.0043989 prot_G00287 [chloroplast] + 0.00585607 prot_G00307 [chloroplast] + 0.00411388 prot_G00566 [chloroplast] + 0.00354605 prot_G00567 [chloroplast] + 0.00863284 prot_G00585 [chloroplast] + 0.00334461 prot_G00915 [chloroplast] + 0.00747528 prot_G01159 [chloroplast] + 0.0106272 prot_G01304 [chloroplast] + 0.0170967 prot_G01589 [chloroplast] + 0.00340117 prot_G01626 [chloroplast] + 0.00884852 prot_G01678 [chloroplast] + 0.0118793 prot_G01703 [chloroplast] + 0.0266649 prot_G01705 [chloroplast] + 0.00342562 prot_P56779 [chloroplast] + 0.00150243 prot_P56781 [chloroplast] + 0.0025454 prot_P56782 [chloroplast] + 0.00239724 prot_P56790 [chloroplast] + 0.00163125 prot_P60129 [chloroplast] + 0.00139477 prot_P61839 [chloroplast] + 0.00161446 prot_P62095 [chloroplast] + 0.00152104 prot_P62100 [chloroplast] + 0.00138054 prot_P62109 [chloroplast] + 0.00172321 prot_P62113 [chloroplast] -> O2, oxygen [chloroplast] + 4 H+, proton [thylakoidLumen] + 2 Plastoquinol-9 [chloroplast]
   Genes: ATTaz_0_CG10110 and ATTaz_0_CG10250 and ATTaz_0_CG10360 and ATTaz_0_CG10700 and ATTaz_0_CG10710 and ATTaz_0_1G42060 and ATTaz_0_1G59500 and ATTaz_0_1G70150 and ATTaz_0_2G13910 and ATTaz_0_2G29660 and ATTaz_0_2G29860 and ATTaz_0_3G30370 and ATTaz_0_4G14310 and ATTaz_0_5G64940 and AtCg00070 and AtCg00080 and AtCg00220 and AtCg00300 and AtCg00550 and AtCg00560 and AtCg00570 and AtCg00580 and AtCg00690 and AtCg00700

754. photosystem II, EC 1.10.3.9
   2 H2O, water [chloroplast] + 4 H+, proton [chloroplast] + 4 Photon [chloroplast] + 2 Plastoquinone-9 [chloroplast] + 0.00847227 prot_G00279 [chloroplast] + 0.0043989 prot_G00287 [chloroplast] + 0.00585607 prot_G00307 [chloroplast] + 0.00411388 prot_G00566 [chloroplast] + 0.00354605 prot_G00567 [chloroplast] + 0.00863284 prot_G00585 [chloroplast] + 0.00334461 prot_G00915 [chloroplast] + 0.00721216 prot_G01119 [chloroplast] + 0.0106272 prot_G01304 [chloroplast] + 0.00340117 prot_G01583 [chloroplast] + 0.0170967 prot_G01604 [chloroplast] + 0.0118793 prot_G01643 [chloroplast] + 0.0266649 prot_G01705 [chloroplast] + 0.0114665 prot_G01724 [chloroplast] + 0.00342562 prot_P56779 [chloroplast] + 0.00150243 prot_P56781 [chloroplast] + 0.0025454 prot_P56782 [chloroplast] + 0.00239724 prot_P56790 [chloroplast] + 0.00163125 prot_P60129 [chloroplast] + 0.00139477 prot_P61839 [chloroplast] + 0.00161446 prot_P62095 [chloroplast] + 0.00152104 prot_P62100 [chloroplast] + 0.00138054 prot_P62109 [chloroplast] + 0.00172321 prot_P62113 [chloroplast] -> O2, oxygen [chloroplast] + 4 H+, proton [thylakoidLumen] + 2 Plastoquinol-9 [chloroplast]
   Genes: ATTaz_0_CG10310 and ATTaz_0_CG10360 and ATTaz_0_CG10850 and ATTaz_0_CG11080 and ATTaz_0_CG11200 and ATTaz_0_1G42060 and ATTaz_0_1G59500 and ATTaz_0_1G70150 and ATTaz_0_2G13910 and ATTaz_0_2G29660 and ATTaz_0_2G29860 and ATTaz_0_3G30370 and ATTaz_0_4G28460 and ATTaz_0_5G64940 and AtCg00070 and AtCg00080 and AtCg00220 and AtCg00300 and AtCg00550 and AtCg00560 and AtCg00570 and AtCg00580 and AtCg00690 and AtCg00700

755. photosystem II, EC 1.10.3.9
   2 H2O, water [chloroplast] + 4 H+, proton [chloroplast] + 4 Photon [chloroplast] + 2 Plastoquinone-9 [chloroplast] + 0.00847227 prot_G00279 [chloroplast] + 0.0043989 prot_G00287 [chloroplast] + 0.00585607 prot_G00307 [chloroplast] + 0.00411388 prot_G00566 [chloroplast] + 0.00354605 prot_G00567 [chloroplast] + 0.00863284 prot_G00585 [chloroplast] + 0.00334461 prot_G00915 [chloroplast] + 0.00721216 prot_G01119 [chloroplast] + 0.0106272 prot_G01304 [chloroplast] + 0.0170967 prot_G01589 [chloroplast] + 0.00340117 prot_G01626 [chloroplast] + 0.0118793 prot_G01643 [chloroplast] + 0.0266649 prot_G01705 [chloroplast] + 0.0114665 prot_G01724 [chloroplast] + 0.00342562 prot_P56779 [chloroplast] + 0.00150243 prot_P56781 [chloroplast] + 0.0025454 prot_P56782 [chloroplast] + 0.00239724 prot_P56790 [chloroplast] + 0.00163125 prot_P60129 [chloroplast] + 0.00139477 prot_P61839 [chloroplast] + 0.00161446 prot_P62095 [chloroplast] + 0.00152104 prot_P62100 [chloroplast] + 0.00138054 prot_P62109 [chloroplast] + 0.00172321 prot_P62113 [chloroplast] -> O2, oxygen [chloroplast] + 4 H+, proton [thylakoidLumen] + 2 Plastoquinol-9 [chloroplast]
   Genes: ATTaz_0_CG10310 and ATTaz_0_CG10360 and ATTaz_0_CG10700 and ATTaz_0_CG10710 and ATTaz_0_CG11200 and ATTaz_0_1G42060 and ATTaz_0_1G59500 and ATTaz_0_1G70150 and ATTaz_0_2G13910 and ATTaz_0_2G29660 and ATTaz_0_2G29860 and ATTaz_0_3G30370 and ATTaz_0_4G28460 and ATTaz_0_5G64940 and AtCg00070 and AtCg00080 and AtCg00220 and AtCg00300 and AtCg00550 and AtCg00560 and AtCg00570 and AtCg00580 and AtCg00690 and AtCg00700

756. photosystem II, EC 1.10.3.9
   2 H2O, water [chloroplast] + 4 H+, proton [chloroplast] + 4 Photon [chloroplast] + 2 Plastoquinone-9 [chloroplast] + 0.00847227 prot_G00279 [chloroplast] + 0.0043989 prot_G00287 [chloroplast] + 0.00585607 prot_G00307 [chloroplast] + 0.00411388 prot_G00566 [chloroplast] + 0.00354605 prot_G00567 [chloroplast] + 0.00863284 prot_G00585 [chloroplast] + 0.00334461 prot_G00915 [chloroplast] + 0.00747528 prot_G01159 [chloroplast] + 0.0106272 prot_G01304 [chloroplast] + 0.0170967 prot_G01589 [chloroplast] + 0.00340117 prot_G01626 [chloroplast] + 0.0118793 prot_G01641 [chloroplast] + 0.0266649 prot_G01705 [chloroplast] + 0.0114665 prot_G01724 [chloroplast] + 0.00342562 prot_P56779 [chloroplast] + 0.00150243 prot_P56781 [chloroplast] + 0.0025454 prot_P56782 [chloroplast] + 0.00239724 prot_P56790 [chloroplast] + 0.00163125 prot_P60129 [chloroplast] + 0.00139477 prot_P61839 [chloroplast] + 0.00161446 prot_P62095 [chloroplast] + 0.00152104 prot_P62100 [chloroplast] + 0.00138054 prot_P62109 [chloroplast] + 0.00172321 prot_P62113 [chloroplast] -> O2, oxygen [chloroplast] + 4 H+, proton [thylakoidLumen] + 2 Plastoquinol-9 [chloroplast]
   Genes: ATTaz_0_CG10050 and ATTaz_0_CG10310 and ATTaz_0_CG10360 and ATTaz_0_CG10700 and ATTaz_0_CG10710 and ATTaz_0_1G42060 and ATTaz_0_1G59500 and ATTaz_0_1G70150 and ATTaz_0_2G13910 and ATTaz_0_2G29660 and ATTaz_0_2G29860 and ATTaz_0_3G30370 and ATTaz_0_4G14310 and ATTaz_0_5G64940 and AtCg00070 and AtCg00080 and AtCg00220 and AtCg00300 and AtCg00550 and AtCg00560 and AtCg00570 and AtCg00580 and AtCg00690 and AtCg00700

757. photosystem II, EC 1.10.3.9
   2 H2O, water [chloroplast] + 4 H+, proton [chloroplast] + 4 Photon [chloroplast] + 2 Plastoquinone-9 [chloroplast] + 0.00847227 prot_G00279 [chloroplast] + 0.0043989 prot_G00287 [chloroplast] + 0.00585607 prot_G00307 [chloroplast] + 0.00411388 prot_G00566 [chloroplast] + 0.00354605 prot_G00567 [chloroplast] + 0.00863284 prot_G00585 [chloroplast] + 0.00334461 prot_G00915 [chloroplast] + 0.00747528 prot_G01159 [chloroplast] + 0.0106272 prot_G01304 [chloroplast] + 0.0170967 prot_G01604 [chloroplast] + 0.00340117 prot_G01624 [chloroplast] + 0.0118793 prot_G01641 [chloroplast] + 0.00884852 prot_G01678 [chloroplast] + 0.0266649 prot_G01705 [chloroplast] + 0.00342562 prot_P56779 [chloroplast] + 0.00150243 prot_P56781 [chloroplast] + 0.0025454 prot_P56782 [chloroplast] + 0.00239724 prot_P56790 [chloroplast] + 0.00163125 prot_P60129 [chloroplast] + 0.00139477 prot_P61839 [chloroplast] + 0.00161446 prot_P62095 [chloroplast] + 0.00152104 prot_P62100 [chloroplast] + 0.00138054 prot_P62109 [chloroplast] + 0.00172321 prot_P62113 [chloroplast] -> O2, oxygen [chloroplast] + 4 H+, proton [thylakoidLumen] + 2 Plastoquinol-9 [chloroplast]
   Genes: ATTaz_0_CG10050 and ATTaz_0_CG10250 and ATTaz_0_CG10360 and ATTaz_0_CG10570 and ATTaz_0_CG10850 and ATTaz_0_1G42060 and ATTaz_0_1G59500 and ATTaz_0_1G70150 and ATTaz_0_2G13910 and ATTaz_0_2G29660 and ATTaz_0_2G29860 and ATTaz_0_3G30370 and ATTaz_0_4G14310 and ATTaz_0_5G64940 and AtCg00070 and AtCg00080 and AtCg00220 and AtCg00300 and AtCg00550 and AtCg00560 and AtCg00570 and AtCg00580 and AtCg00690 and AtCg00700

758. photosystem II, EC 1.10.3.9
   2 H2O, water [chloroplast] + 4 H+, proton [chloroplast] + 4 Photon [chloroplast] + 2 Plastoquinone-9 [chloroplast] + 0.00847227 prot_G00279 [chloroplast] + 0.0043989 prot_G00287 [chloroplast] + 0.00585607 prot_G00307 [chloroplast] + 0.00411388 prot_G00566 [chloroplast] + 0.00354605 prot_G00567 [chloroplast] + 0.00863284 prot_G00585 [chloroplast] + 0.00334461 prot_G00915 [chloroplast] + 0.00747528 prot_G01159 [chloroplast] + 0.0106272 prot_G01304 [chloroplast] + 0.0170967 prot_G01597 [chloroplast] + 0.0118793 prot_G01641 [chloroplast] + 0.00340117 prot_G01676 [chloroplast] + 0.00884852 prot_G01678 [chloroplast] + 0.0266649 prot_G01705 [chloroplast] + 0.00342562 prot_P56779 [chloroplast] + 0.00150243 prot_P56781 [chloroplast] + 0.0025454 prot_P56782 [chloroplast] + 0.00239724 prot_P56790 [chloroplast] + 0.00163125 prot_P60129 [chloroplast] + 0.00139477 prot_P61839 [chloroplast] + 0.00161446 prot_P62095 [chloroplast] + 0.00152104 prot_P62100 [chloroplast] + 0.00138054 prot_P62109 [chloroplast] + 0.00172321 prot_P62113 [chloroplast] -> O2, oxygen [chloroplast] + 4 H+, proton [thylakoidLumen] + 2 Plastoquinol-9 [chloroplast]
   Genes: ATTaz_0_CG10050 and ATTaz_0_CG10250 and ATTaz_0_CG10360 and ATTaz_0_CG10560 and ATTaz_0_CG10860 and ATTaz_0_1G42060 and ATTaz_0_1G59500 and ATTaz_0_1G70150 and ATTaz_0_2G13910 and ATTaz_0_2G29660 and ATTaz_0_2G29860 and ATTaz_0_3G30370 and ATTaz_0_4G14310 and ATTaz_0_5G64940 and AtCg00070 and AtCg00080 and AtCg00220 and AtCg00300 and AtCg00550 and AtCg00560 and AtCg00570 and AtCg00580 and AtCg00690 and AtCg00700

759. photosystem II, EC 1.10.3.9
   2 H2O, water [chloroplast] + 4 H+, proton [chloroplast] + 4 Photon [chloroplast] + 2 Plastoquinone-9 [chloroplast] + 0.00847227 prot_G00279 [chloroplast] + 0.0043989 prot_G00287 [chloroplast] + 0.00585607 prot_G00307 [chloroplast] + 0.00411388 prot_G00566 [chloroplast] + 0.00354605 prot_G00567 [chloroplast] + 0.00863284 prot_G00585 [chloroplast] + 0.00334461 prot_G00915 [chloroplast] + 0.00747528 prot_G01159 [chloroplast] + 0.0106272 prot_G01304 [chloroplast] + 0.0170967 prot_G01589 [chloroplast] + 0.00340117 prot_G01624 [chloroplast] + 0.011025 prot_G01648 [chloroplast] + 0.00884852 prot_G01678 [chloroplast] + 0.0266649 prot_G01705 [chloroplast] + 0.00342562 prot_P56779 [chloroplast] + 0.00150243 prot_P56781 [chloroplast] + 0.0025454 prot_P56782 [chloroplast] + 0.00239724 prot_P56790 [chloroplast] + 0.00163125 prot_P60129 [chloroplast] + 0.00139477 prot_P61839 [chloroplast] + 0.00161446 prot_P62095 [chloroplast] + 0.00152104 prot_P62100 [chloroplast] + 0.00138054 prot_P62109 [chloroplast] + 0.00172321 prot_P62113 [chloroplast] -> O2, oxygen [chloroplast] + 4 H+, proton [thylakoidLumen] + 2 Plastoquinol-9 [chloroplast]
   Genes: ATTaz_0_CG10190 and ATTaz_0_CG10250 and ATTaz_0_CG10360 and ATTaz_0_CG10570 and ATTaz_0_CG10700 and ATTaz_0_1G42060 and ATTaz_0_1G59500 and ATTaz_0_1G70150 and ATTaz_0_2G13910 and ATTaz_0_2G29660 and ATTaz_0_2G29860 and ATTaz_0_3G30370 and ATTaz_0_4G14310 and ATTaz_0_5G64940 and AtCg00070 and AtCg00080 and AtCg00220 and AtCg00300 and AtCg00550 and AtCg00560 and AtCg00570 and AtCg00580 and AtCg00690 and AtCg00700

760. photosystem II, EC 1.10.3.9
   2 H2O, water [chloroplast] + 4 H+, proton [chloroplast] + 4 Photon [chloroplast] + 2 Plastoquinone-9 [chloroplast] + 0.00847227 prot_G00279 [chloroplast] + 0.0043989 prot_G00287 [chloroplast] + 0.00585607 prot_G00307 [chloroplast] + 0.00411388 prot_G00566 [chloroplast] + 0.00354605 prot_G00567 [chloroplast] + 0.00863284 prot_G00585 [chloroplast] + 0.00334461 prot_G00915 [chloroplast] + 0.00747528 prot_G01159 [chloroplast] + 0.0106272 prot_G01304 [chloroplast] + 0.0170967 prot_G01597 [chloroplast] + 0.00340117 prot_G01626 [chloroplast] + 0.011025 prot_G01648 [chloroplast] + 0.00884852 prot_G01678 [chloroplast] + 0.0266649 prot_G01705 [chloroplast] + 0.00342562 prot_P56779 [chloroplast] + 0.00150243 prot_P56781 [chloroplast] + 0.0025454 prot_P56782 [chloroplast] + 0.00239724 prot_P56790 [chloroplast] + 0.00163125 prot_P60129 [chloroplast] + 0.00139477 prot_P61839 [chloroplast] + 0.00161446 prot_P62095 [chloroplast] + 0.00152104 prot_P62100 [chloroplast] + 0.00138054 prot_P62109 [chloroplast] + 0.00172321 prot_P62113 [chloroplast] -> O2, oxygen [chloroplast] + 4 H+, proton [thylakoidLumen] + 2 Plastoquinol-9 [chloroplast]
   Genes: ATTaz_0_CG10190 and ATTaz_0_CG10250 and ATTaz_0_CG10360 and ATTaz_0_CG10560 and ATTaz_0_CG10710 and ATTaz_0_1G42060 and ATTaz_0_1G59500 and ATTaz_0_1G70150 and ATTaz_0_2G13910 and ATTaz_0_2G29660 and ATTaz_0_2G29860 and ATTaz_0_3G30370 and ATTaz_0_4G14310 and ATTaz_0_5G64940 and AtCg00070 and AtCg00080 and AtCg00220 and AtCg00300 and AtCg00550 and AtCg00560 and AtCg00570 and AtCg00580 and AtCg00690 and AtCg00700

761. photosystem II, EC 1.10.3.9
   2 H2O, water [chloroplast] + 4 H+, proton [chloroplast] + 4 Photon [chloroplast] + 2 Plastoquinone-9 [chloroplast] + 0.00847227 prot_G00279 [chloroplast] + 0.0043989 prot_G00287 [chloroplast] + 0.00585607 prot_G00307 [chloroplast] + 0.00411388 prot_G00566 [chloroplast] + 0.00354605 prot_G00567 [chloroplast] + 0.00863284 prot_G00585 [chloroplast] + 0.00334461 prot_G00915 [chloroplast] + 0.00747528 prot_G01159 [chloroplast] + 0.0106272 prot_G01304 [chloroplast] + 0.0170967 prot_G01589 [chloroplast] + 0.00340117 prot_G01626 [chloroplast] + 0.0118793 prot_G01641 [chloroplast] + 0.00884852 prot_G01678 [chloroplast] + 0.0266649 prot_G01705 [chloroplast] + 0.00342562 prot_P56779 [chloroplast] + 0.00150243 prot_P56781 [chloroplast] + 0.0025454 prot_P56782 [chloroplast] + 0.00239724 prot_P56790 [chloroplast] + 0.00163125 prot_P60129 [chloroplast] + 0.00139477 prot_P61839 [chloroplast] + 0.00161446 prot_P62095 [chloroplast] + 0.00152104 prot_P62100 [chloroplast] + 0.00138054 prot_P62109 [chloroplast] + 0.00172321 prot_P62113 [chloroplast] -> O2, oxygen [chloroplast] + 4 H+, proton [thylakoidLumen] + 2 Plastoquinol-9 [chloroplast]
   Genes: ATTaz_0_CG10050 and ATTaz_0_CG10250 and ATTaz_0_CG10360 and ATTaz_0_CG10700 and ATTaz_0_CG10710 and ATTaz_0_1G42060 and ATTaz_0_1G59500 and ATTaz_0_1G70150 and ATTaz_0_2G13910 and ATTaz_0_2G29660 and ATTaz_0_2G29860 and ATTaz_0_3G30370 and ATTaz_0_4G14310 and ATTaz_0_5G64940 and AtCg00070 and AtCg00080 and AtCg00220 and AtCg00300 and AtCg00550 and AtCg00560 and AtCg00570 and AtCg00580 and AtCg00690 and AtCg00700

762. photosystem II, EC 1.10.3.9
   2 H2O, water [chloroplast] + 4 H+, proton [chloroplast] + 4 Photon [chloroplast] + 2 Plastoquinone-9 [chloroplast] + 0.00847227 prot_G00279 [chloroplast] + 0.0043989 prot_G00287 [chloroplast] + 0.00585607 prot_G00307 [chloroplast] + 0.00411388 prot_G00566 [chloroplast] + 0.00354605 prot_G00567 [chloroplast] + 0.00863284 prot_G00585 [chloroplast] + 0.00334461 prot_G00915 [chloroplast] + 0.00747528 prot_G01159 [chloroplast] + 0.0106272 prot_G01304 [chloroplast] + 0.0170967 prot_G01589 [chloroplast] + 0.00340117 prot_G01624 [chloroplast] + 0.0118793 prot_G01703 [chloroplast] + 0.0266649 prot_G01705 [chloroplast] + 0.0114665 prot_G01724 [chloroplast] + 0.00342562 prot_P56779 [chloroplast] + 0.00150243 prot_P56781 [chloroplast] + 0.0025454 prot_P56782 [chloroplast] + 0.00239724 prot_P56790 [chloroplast] + 0.00163125 prot_P60129 [chloroplast] + 0.00139477 prot_P61839 [chloroplast] + 0.00161446 prot_P62095 [chloroplast] + 0.00152104 prot_P62100 [chloroplast] + 0.00138054 prot_P62109 [chloroplast] + 0.00172321 prot_P62113 [chloroplast] -> O2, oxygen [chloroplast] + 4 H+, proton [thylakoidLumen] + 2 Plastoquinol-9 [chloroplast]
   Genes: ATTaz_0_CG10110 and ATTaz_0_CG10310 and ATTaz_0_CG10360 and ATTaz_0_CG10570 and ATTaz_0_CG10700 and ATTaz_0_1G42060 and ATTaz_0_1G59500 and ATTaz_0_1G70150 and ATTaz_0_2G13910 and ATTaz_0_2G29660 and ATTaz_0_2G29860 and ATTaz_0_3G30370 and ATTaz_0_4G14310 and ATTaz_0_5G64940 and AtCg00070 and AtCg00080 and AtCg00220 and AtCg00300 and AtCg00550 and AtCg00560 and AtCg00570 and AtCg00580 and AtCg00690 and AtCg00700

763. photosystem II, EC 1.10.3.9
   2 H2O, water [chloroplast] + 4 H+, proton [chloroplast] + 4 Photon [chloroplast] + 2 Plastoquinone-9 [chloroplast] + 0.00847227 prot_G00279 [chloroplast] + 0.0043989 prot_G00287 [chloroplast] + 0.00585607 prot_G00307 [chloroplast] + 0.00411388 prot_G00566 [chloroplast] + 0.00354605 prot_G00567 [chloroplast] + 0.00863284 prot_G00585 [chloroplast] + 0.00334461 prot_G00915 [chloroplast] + 0.00747528 prot_G01159 [chloroplast] + 0.0106272 prot_G01304 [chloroplast] + 0.0170967 prot_G01597 [chloroplast] + 0.00340117 prot_G01626 [chloroplast] + 0.0118793 prot_G01703 [chloroplast] + 0.0266649 prot_G01705 [chloroplast] + 0.0114665 prot_G01724 [chloroplast] + 0.00342562 prot_P56779 [chloroplast] + 0.00150243 prot_P56781 [chloroplast] + 0.0025454 prot_P56782 [chloroplast] + 0.00239724 prot_P56790 [chloroplast] + 0.00163125 prot_P60129 [chloroplast] + 0.00139477 prot_P61839 [chloroplast] + 0.00161446 prot_P62095 [chloroplast] + 0.00152104 prot_P62100 [chloroplast] + 0.00138054 prot_P62109 [chloroplast] + 0.00172321 prot_P62113 [chloroplast] -> O2, oxygen [chloroplast] + 4 H+, proton [thylakoidLumen] + 2 Plastoquinol-9 [chloroplast]
   Genes: ATTaz_0_CG10110 and ATTaz_0_CG10310 and ATTaz_0_CG10360 and ATTaz_0_CG10560 and ATTaz_0_CG10710 and ATTaz_0_1G42060 and ATTaz_0_1G59500 and ATTaz_0_1G70150 and ATTaz_0_2G13910 and ATTaz_0_2G29660 and ATTaz_0_2G29860 and ATTaz_0_3G30370 and ATTaz_0_4G14310 and ATTaz_0_5G64940 and AtCg00070 and AtCg00080 and AtCg00220 and AtCg00300 and AtCg00550 and AtCg00560 and AtCg00570 and AtCg00580 and AtCg00690 and AtCg00700

764. photosystem II, EC 1.10.3.9
   2 H2O, water [chloroplast] + 4 H+, proton [chloroplast] + 4 Photon [chloroplast] + 2 Plastoquinone-9 [chloroplast] + 0.00847227 prot_G00279 [chloroplast] + 0.0043989 prot_G00287 [chloroplast] + 0.00585607 prot_G00307 [chloroplast] + 0.00411388 prot_G00566 [chloroplast] + 0.00354605 prot_G00567 [chloroplast] + 0.00863284 prot_G00585 [chloroplast] + 0.00334461 prot_G00915 [chloroplast] + 0.00747528 prot_G01159 [chloroplast] + 0.0106272 prot_G01304 [chloroplast] + 0.0170967 prot_G01597 [chloroplast] + 0.00340117 prot_G01624 [chloroplast] + 0.011025 prot_G01648 [chloroplast] + 0.0266649 prot_G01705 [chloroplast] + 0.0114665 prot_G01724 [chloroplast] + 0.00342562 prot_P56779 [chloroplast] + 0.00150243 prot_P56781 [chloroplast] + 0.0025454 prot_P56782 [chloroplast] + 0.00239724 prot_P56790 [chloroplast] + 0.00163125 prot_P60129 [chloroplast] + 0.00139477 prot_P61839 [chloroplast] + 0.00161446 prot_P62095 [chloroplast] + 0.00152104 prot_P62100 [chloroplast] + 0.00138054 prot_P62109 [chloroplast] + 0.00172321 prot_P62113 [chloroplast] -> O2, oxygen [chloroplast] + 4 H+, proton [thylakoidLumen] + 2 Plastoquinol-9 [chloroplast]
   Genes: ATTaz_0_CG10190 and ATTaz_0_CG10310 and ATTaz_0_CG10360 and ATTaz_0_CG10560 and ATTaz_0_CG10570 and ATTaz_0_1G42060 and ATTaz_0_1G59500 and ATTaz_0_1G70150 and ATTaz_0_2G13910 and ATTaz_0_2G29660 and ATTaz_0_2G29860 and ATTaz_0_3G30370 and ATTaz_0_4G14310 and ATTaz_0_5G64940 and AtCg00070 and AtCg00080 and AtCg00220 and AtCg00300 and AtCg00550 and AtCg00560 and AtCg00570 and AtCg00580 and AtCg00690 and AtCg00700